Galactose metabolism in Fervidobacterium pennivorans DSM 9078
Subsystem of KBase model GCF_000235405.2, a genome-scale metabolic model of Fervidobacterium pennivorans DSM 9078. It holds 8 reactions and 12 genes.
The model file names no subsystems; reactions are grouped by the subsystem or pathway that their identifiers have in BiGG, VMH, KEGG or MetaCyc, so a group may be only a fragment of its pathway.

- ATP + D-Tagatose 6-phosphate ⇌ ADP + H+ + D-Tagatose 1,6-biphosphate in the cytosol. ATP:D-tagatose-6-phosphate 1-phosphotransferase (EC 2.7.1.11, 2.7.1.144, 2.7.1.56), encoded by FERPE_RS08705 or (FERPE_RS07115 and FERPE_RS09705 and FERPE_RS08655). KEGG R03236.
- UDP-glucose ⇌ UDP-galactose in the cytosol. UDPglucose 4-epimerase (EC 5.1.3.2), encoded by FERPE_RS07280 and FERPE_RS01895. KEGG R00291.
- UTP + D-Galactose 1-phosphate ⇌ PPi + UDP-galactose in the cytosol. UTP:alpha-D-galactose-1-phosphate uridylyltransferase (EC 2.7.7.10), encoded by FERPE_RS04155 and FERPE_RS02280. KEGG R00502.
- H2O + Stachyose → Galactose + Melitose in the cytosol. a-galactosidase (stachyose) (EC 3.2.1.22), encoded by FERPE_RS04160 and FERPE_RS08405 and FERPE_RS05520. KEGG R06152.
- H2O + Melibiose ⇌ D-Glucose + Galactose in the cytosol. melibiose galactohydrolase (EC 3.2.1.22), encoded by FERPE_RS04160 and FERPE_RS08405 and FERPE_RS05520. KEGG R06091.
- ATP + Galactose ⇌ ADP + H+ + D-Galactose 1-phosphate in the cytosol. ATP:D-galactose 1-phosphotransferase (EC 2.7.1.6), encoded by FERPE_RS04150. KEGG R01092.
- H2O + Melitose → Sucrose + Galactose in the cytosol. Raffinose galactohydrolase (EC 3.2.1.22), encoded by FERPE_RS04160 and FERPE_RS08405 and FERPE_RS05520. KEGG R06070.
- H2O + Manninotriose → Galactose + Melibiose in the cytosol. rxn03838 (EC 3.2.1.22), encoded by FERPE_RS04160 and FERPE_RS08405 and FERPE_RS05520. KEGG R06096.

Genes: FERPE_RS08705, FERPE_RS07115, FERPE_RS09705, FERPE_RS08655, FERPE_RS07280, FERPE_RS01895, FERPE_RS04160, FERPE_RS08405, FERPE_RS05520, FERPE_RS04155, FERPE_RS02280, FERPE_RS04150